One subsystem of Path2Models BMID000000140546, a genome-scale metabolic model of Desulfobacca acetoxidans (strain ATCC 700848 / DSM 11109 / ASRB2): 5 reactions and 10 genes.
The model assigns no subsystems; reactions are grouped by the KEGG pathway of their KEGG reaction, so a group may be only a fragment of its pathway. Arrows are two-way because the pipeline did not curate directions.

1. R03898, EC 4.2.1.35
   H2O + citraconate(2-) ⇌ D-erythro-3-methylmalate(2-)  (intracellular)
   Genes: Desac_2525 or Desac_2921
   KEGG R03898

2. (2R,3S)-3-methylmalate:NAD+ oxidoreductase, EC 1.1.1.85, 1.1.1.n5
   NADH(2-) + CO(2) + 2-oxobutanoate ⇌ D-erythro-3-methylmalate(2-) + NAD(+)  (intracellular)
   Genes: Desac_2922
   KEGG R00994

3. (R)-2-Methylmalate hydro-lyase, EC 4.2.1.35
   H2O + citraconate(2-) ⇌ D-citramalate(2-)  (intracellular)
   Genes: Desac_2525 or Desac_2921 or MetaCyc_GHK9_2975_MONOMER
   KEGG R03896

4. pyruvate:pyruvate acetaldehydetransferase (decarboxylating), EC 2.2.1.6, 4.1.3.18
   H(+) + 2 pyruvate ⇌ CO(2) + 2-acetyllactate  (intracellular)
   Genes: Desac_2531 or Desac_2532 or MetaCyc_GHK9_2573_MONOMER or MetaCyc_GHK9_2574_MONOMER
   KEGG R00006, R00226

5. Itaconate:CoA ligase (ADP-forming), EC 6.2.1.5
   CoA + itaconate(2-) + ATP ⇌ itaconyl-CoA(5-) + ADP + phosphate  (intracellular)
   Genes: Desac_1870 or Desac_1871
   KEGG R02404

Subsystem: C5-Branched dibasic acid metabolism